Lactobacillus herbarum strain TCF032-E4 (Tjmoutinho/Lactobacillus): Arginine and proline metabolism
Organism: Lactiplantibacillus herbarum
20 reactions and 17 genes.
The model file names no subsystems; reactions are grouped by the subsystem or pathway that their identifiers have in BiGG, VMH, KEGG or MetaCyc, so a group may be only a fragment of its pathway.

- H2O + H+ + Creatinine ⇌ NH3 + N-Methylhydantoin in the cytosol. Creatinine iminohydrolase (EC 3.5.4.1, 3.5.4.21), encoded by 1670446_._3_._peg_._2368.
- NH3 + 2,5-Dioxopentanoate → H2O + H+ + 1-Pyrroline-4-hydroxy-2-carboxylate in the cytosol. 1-Pyrroline-4-hydroxy-2-carboxylate aminohydrolase (decyclizing) (EC 3.5.4.22), encoded by 1670446_._3_._peg_._2365 or 1670446_._3_._peg_._2366.
- H2O + NADP + gamma-glutamyl-gamma-butyraldehyde → NADPH + 2 H+ + gamma-Glutamyl-GABA in the cytosol. gamma-glutamyl-gamma aminobutyric acid dehydrogenase (EC 1.2.1.-), encoded by 1670446_._3_._peg_._1327.
- 2-Oxoglutarate + N-Acetylornithine ⇌ L-Glutamate + 2-Acetamido-5-oxopentanoate in the cytosol. N2-Acetyl-L-ornithine:2-oxoglutarate aminotransferase (EC 2.6.1.11), encoded by 1670446_._3_._peg_._1387.
- ATP + L-Glutamate ⇌ ADP + L-Glutamyl 5-phosphate in the cytosol. ATP:L-glutamate 5-phosphotransferase (EC 2.7.2.11), encoded by 1670446_._3_._peg_._2752.
- NADPH + H+ + L-Glutamyl 5-phosphate → NADP + Phosphate + L-Glutamate5-semialdehyde in the cytosol. L-glutamate-5-semialdehyde:NADP+ 5-oxidoreductase (phosphorylating) (EC 1.2.1.41), encoded by 1670446_._3_._peg_._2753.
- L-Glutamate5-semialdehyde → H2O + H+ + 1-Pyrroline-5-carboxylate in the cytosol. L-glutamate 5-semialdehyde dehydratase (spontaneous), no gene assigned.
- NADP + L-Proline ⇌ NADPH + 2 H+ + 1-Pyrroline-5-carboxylate in the cytosol. L-Proline:NADP+ 5-oxidoreductase (EC 1.5.1.2), encoded by 1670446_._3_._peg_._1770 or 1670446_._3_._peg_._1771.
- NAD + L-Proline ⇌ NADH + 2 H+ + 1-Pyrroline-5-carboxylate in the cytosol. L-Proline:NAD+ 5-oxidoreductase (EC 1.5.1.2), encoded by 1670446_._3_._peg_._1770 or 1670446_._3_._peg_._1771.
- Acetyl-CoA + L-Glutamate → CoA + H+ + N-Acetyl-L-glutamate in the cytosol. Acetyl-CoA:L-glutamate N-acetyltransferase (EC 2.3.1.1), encoded by 1670446_._3_._peg_._1385.
- L-Glutamate + N-Acetylornithine ⇌ Ornithine + N-Acetyl-L-glutamate in the cytosol. N2-Acetyl-L-ornithine:L-glutamate N-acetyltransferase (EC 2.3.1.35), encoded by 1670446_._3_._peg_._1385.
- Ornithine + H+ → CO2 + Putrescine in the cytosol. L-ornithine carboxy-lyase (putrescine-forming) (EC 4.1.1.17), encoded by 1670446_._3_._peg_._2548.
- L-Arginine + GABA ⇌ Ornithine + 4-Guanidinobutanoate in the cytosol. L-Arginine:4-aminobutanoate amidinotransferase (EC 2.1.4.1), encoded by 1670446_._3_._peg_._2673.
- Ornithine + Carbamoylphosphate → Phosphate + H+ + Citrulline in the cytosol. Carbamoyl-phosphate:L-ornithine carbamoyltransferase (EC 2.1.3.3), encoded by 1670446_._3_._peg_._1388.
- ATP + N-Acetyl-L-glutamate ⇌ ADP + n-acetylglutamyl-phosphate in the cytosol. ATP:N-acetyl-L-glutamate 5-phosphotransferase (EC 2.7.2.8), encoded by 1670446_._3_._peg_._1386 or 1670446_._3_._peg_._1386.
- NADPH + H+ + n-acetylglutamyl-phosphate → NADP + Phosphate + 2-Acetamido-5-oxopentanoate in the cytosol. N-acetyl-L-glutamate-5-semialdehyde:NADP+ 5-oxidoreductase (phosphrylating) (EC 1.2.1.38), encoded by 1670446_._3_._peg_._1384.
- H2O + 4-Guanidinobutanamide → NH3 + 4-Guanidinobutanoate in the cytosol. 4-Guanidinobutanamide amidohydrolase (EC 3.5.1.4), encoded by 1670446_._3_._peg_._361.
- Carbamoylphosphate + N-Acetylornithine → Phosphate + H+ + N-Acetyl-L-citrulline in the cytosol. carbamoyl-phosphate:N2-acetyl-L-ornithine carbamoyltransferase (EC 2.1.3.9), encoded by 1670446_._3_._peg_._2672.
- H2O + NAD + 4-Aminobutanal → NADH + 2 H+ + GABA in the cytosol. 4-aminobutanal:NAD+ 1-oxidoreductase (EC 1.2.1.-, 1.2.1.19, 1.2.1.3), encoded by 1670446_._3_._peg_._1327.
- H2O + NAD + gamma-glutamyl-gamma-butyraldehyde → NADH + 2 H+ + gamma-Glutamyl-GABA in the cytosol. rxn05126 (EC 1.2.1.-), encoded by 1670446_._3_._peg_._1327.

Genes: 1670446_._3_._peg_._2752, 1670446_._3_._peg_._1385, 1670446_._3_._peg_._2368, 1670446_._3_._peg_._2548, 1670446_._3_._peg_._2365, 1670446_._3_._peg_._2366, 1670446_._3_._peg_._1327, 1670446_._3_._peg_._1387, 1670446_._3_._peg_._361, 1670446_._3_._peg_._1386, 1670446_._3_._peg_._1770, 1670446_._3_._peg_._1771, 1670446_._3_._peg_._2672, 1670446_._3_._peg_._2673, 1670446_._3_._peg_._2753, 1670446_._3_._peg_._1384, 1670446_._3_._peg_._1388